P1_B8 (Mvgnu/glyclact): Membrane bioenergetics
Organism: an organism or community that the file does not name
6 reactions and 17 genes.
The model file names no subsystems; reactions are grouped by the subsystem or pathway that their identifiers have in BiGG, VMH, KEGG or MetaCyc, so a group may be only a fragment of its pathway.

reaction | equation | compartment | EC | gene rule | PMID
FMN reductase  NADPH dependent | FMN C17H19N4O9P + H+ + NADPH => Flavin mononucleotide reduced C17H21N4O9P + NADP+ | cytosol | - | MOOJMJEB_03805 | -
Heme O synthase | Farnesyl diphosphate + H2O + Protoheme => Heme O C49H56FeN4O5 + Diphosphate | cytosol | 2.5.1.- | MOOJMJEB_01096 | -
Menaquinol oxidase  71 protons | 2 H+ [cytosol] + Menaquinol 7 [cytosol] + 0.5 O2 [cytosol] => H2O [cytosol] + 2 H+ [extracellular space] + Menaquinone 7 [cytosol] | several | - | MOOJMJEB_02093 or (MOOJMJEB_01882 and MOOJMJEB_01883) or (MOOJMJEB_04460 and MOOJMJEB_04461) or (MOOJMJEB_04462 and MOOJMJEB_04463) | -
NADH dehydrogenase  Menaquinone 7  no proton | H+ + Menaquinone 7 + NADH => Menaquinol 7 + NAD+ | cytosol | - | MOOJMJEB_04151 or MOOJMJEB_04726 or MOOJMJEB_04732 | -
Menauinol oxidase  72 protons | 4 H+ [cytosol] + Menaquinol 7 [cytosol] + 0.5 O2 [cytosol] => H2O [cytosol] + 4 H+ [extracellular space] + Menaquinone 7 [cytosol] | several | - | MOOJMJEB_03636 and MOOJMJEB_03637 and MOOJMJEB_03638 and MOOJMJEB_03639 | -
Nitrate reductase | 2 H+ [cytosol] + Menaquinol 7 [cytosol] + Nitrate [cytosol] => H2O [cytosol] + 2 H+ [extracellular space] + Menaquinone 7 [cytosol] + Nitrite [cytosol] | several | - | MOOJMJEB_01706 | -

Genes: MOOJMJEB_02093, MOOJMJEB_01882, MOOJMJEB_01883, MOOJMJEB_04460, MOOJMJEB_04461, MOOJMJEB_04462, MOOJMJEB_04463, MOOJMJEB_03636, MOOJMJEB_03637, MOOJMJEB_03638, MOOJMJEB_03639, MOOJMJEB_03805, MOOJMJEB_01096, MOOJMJEB_04151, MOOJMJEB_04726, MOOJMJEB_04732, MOOJMJEB_01706